One subsystem of AGORA2 Helicobacter pylori Hp H 42, a genome-scale metabolic model of Helicobacter pylori Hp H 42, version 2.01: 6 reactions and 7 genes.
Reactions are grouped by the subsystem they have in other AGORA2 strains.

1. L-arabinose isomerase, EC 5.3.1.4
   L-arabinose ⇌ L-Ribulose  (cytoplasm)
   Genes: AYS20_RS00350

2. 2-dehydro-3-deoxygluconokinase, EC 2.7.1.178, 2.7.1.45
   2-Dehydro-3-deoxy-D-gluconate + ATP → 2-Dehydro-3-deoxy-D-gluconate 6-phosphate + ADP + H+  (cytoplasm)
   Genes: AYS20_RS04610

3. D ribose aldose ketose isomerase
   D-ribose ⇌ D-ribulose  (cytoplasm)
   Genes: AYS20_RS06665

4. D-Galactono-1,4-lactone hydroxyacylhydrolase
   gamma-D-Galactonolactone + H2O ⇌ D-Galactonate + H+  (cytoplasm)
   Genes: WP_000174025.1

5. L-ribulose-5-phosphate 3-epimerase
   L-Ribulose 5-phosphate ⇌ L-Xylulose 5-phosphate  (cytoplasm)
   Genes: 992047.3.1495_38.peg

6. xylose isomerase, EC 5.3.1.5
   aldehydo-D-xylose ⇌ D-xylulose  (cytoplasm)
   Genes: WP_000957617.1 or AYS20_RS06060

Subsystem: Pentose and glucuronate interconversions